The Consensus Genome-Scale Metabolic Model of Yeast (hongzhonglu/digital_cell_course): Valine, leucine and isoleucine metabolism
Organism: Saccharomyces cerevisiae S288C
17 reactions and 9 genes.

reaction | equation | compartment | EC | gene rule | PMID
r_0016: 2-aceto-2-hydroxybutanoate synthase | 2-oxobutanoate + H+ + pyruvate -> (S)-2-acetyl-2-hydroxybutanoate + CO2 | mitochondrion | 2.2.1.6 | (ILV6 and ILV2) or ILV2 | 8972574
r_0669: ketol-acid reductoisomerase (2-aceto-2-hydroxybutanoate) | (S)-2-acetyl-2-hydroxybutanoate + H+ + NADPH -> (2R,3R)-2,3-dihydroxy-3-methylpentanoate + NADP(+) | mitochondrion | 1.1.1.86 | ILV5 | 3027658
r_0353: dihydroxy-acid dehydratase (2,3-dihydroxy-3-methylpentanoate) | (2R,3R)-2,3-dihydroxy-3-methylpentanoate -> (S)-3-methyl-2-oxopentanoate + H2O | mitochondrion | 4.2.1.9 | ILV3 | 14576278
r_0030: 2-oxo-4-methyl-3-carboxypentanoate decarboxylation | (2S)-2-isopropyl-3-oxosuccinate + H+ -> 4-methyl-2-oxopentanoate + CO2 | mitochondrion | 2.6.1.42 | - | -
r_0060: 3-isopropylmalate dehydratase | (2R,3S)-3-isopropylmalate <-> 2-isopropylmaleic acid + H2O | cytoplasm | 4.2.1.33 | LEU1 | 3071717
r_0023: 2-isopropylmalate hydratase | 2-isopropylmaleic acid + H2O <-> 2-isopropylmalate | cytoplasm | 4.2.1.33 | LEU1 | 3071717
r_0061: 3-isopropylmalate dehydrogenase | (2R,3S)-3-isopropylmalate + NAD -> (2S)-2-isopropyl-3-oxosuccinate + H+ + NADH | cytoplasm | 1.1.1.85 | LEU2 | 6297759
r_0029: 2-oxo-4-methyl-3-carboxypentanoate decarboxylation | (2S)-2-isopropyl-3-oxosuccinate + H+ -> 4-methyl-2-oxopentanoate + CO2 | cytoplasm | 2.6.1.42 | - | -
r_0699: leucine transaminase | 2-oxoglutarate + L-leucine <-> 4-methyl-2-oxopentanoate + L-glutamate | cytoplasm | 2.6.1.42 | BAT2 | 9748245
r_0663: isoleucine transaminase | 2-oxoglutarate + L-isoleucine <-> (S)-3-methyl-2-oxopentanoate + L-glutamate | cytoplasm | 2.6.1.42 | BAT2 | 8798704
r_1087: valine transaminase | 2-oxoglutarate + L-valine <-> 3-methyl-2-oxobutanoate + L-glutamate | cytoplasm | 2.6.1.42 | BAT2 | 9748245
r_0097: acetolactate synthase | H+ + 2 pyruvate -> 2-acetyllactic acid + CO2 | mitochondrion | 2.2.1.6 | (ILV6 and ILV2) or ILV2 | 8972574
r_0096: acetohydroxy acid isomeroreductase | 2-acetyllactic acid + H+ + NADPH -> (R)-2,3-dihydroxy-3-methylbutanoate + NADP(+) | mitochondrion | 1.1.1.86 | ILV5 | 8972574
r_0352: dihydroxy-acid dehydratase (2,3-dihydroxy-3-methylbutanoate) | (R)-2,3-dihydroxy-3-methylbutanoate -> 3-methyl-2-oxobutanoate + H2O | mitochondrion | 4.2.1.9 | ILV3 | 14576278
r_0025: 2-isopropylmalate synthase | 3-methyl-2-oxobutanoate + acetyl-CoA + H2O -> 2-isopropylmalate + CoA + H+ | mitochondrion | 2.3.3.13 | LEU4 | 6090272
r_1088: valine transaminase, mitochondiral | 2-oxoglutarate + L-valine <-> 3-methyl-2-oxobutanoate + L-glutamate | mitochondrion | 2.6.1.42 | BAT1 | 9748245
r_4581: (2R,3S)-3-methylmalate:NAD+ oxidoreductase | NAD + (2R,3S)-3-methylmalate -> 2-oxobutanoate + CO2 + NADH | cytoplasm | 1.1.1.-, 1.1.1.85 | - | -